Redox Metabolism in an organism or community that the file does not name
Subsystem of SRR9274844.asm1 (Gibbons-Lab/2021_microbiome_course_data), a genome-scale metabolic model of an organism or community that the file does not name. It holds 6 reactions and 11 genes.
The model file names no subsystems; reactions are grouped by the subsystem or pathway that their identifiers have in BiGG, VMH, KEGG or MetaCyc, so a group may be only a fragment of its pathway.

reaction | equation | compartment | EC | gene rule | PMID
Aldehyde dehydrogenase  formaldehyde  NAD | Formaldehyde + H2O + NAD+ => Formate + 2 H+ + NADH | cytosol | 1.2.1.46 | k141_1116_13 or k141_314_48 or k141_401_6 or k141_42_69 | -
CYTBD2 | 2 H+ [cytosol] + Menaquinol 8 [cytosol] + 0.5 O2 [cytosol] => H2O [cytosol] + 2 H+ [extracellular space] + Menaquinone 8 [cytosol] | several | - | k141_1644_22 and k141_218_9 and k141_500_61 | -
Formyl coa hydrolase | Formyl-CoA(4-) + H2O => CoA + Formate + H+ | cytosol | 3.1.2.10 | k141_517_9 | -
Nitronate Monooxygenase | Ethanolamine + Reduced FMN + O2 => Acetaldehyde + FMN C17H19N4O9P + Nitrite + 6 H+ | cytosol | - | k141_1031_13 | -
CMCBTFL | Carboxymycobactin T (R=8 carbon, final carbon is carboxyl group) [cytosol] + Iron (Fe3+) [extracellular space] => Iron(III) chelated carboxymycobactin T (R=8 carbon, final carbon is carboxyl group) [cytosol] | several | - | k141_1862_8 and k141_1862_9 | -
CMCBTFU | Iron(III) chelated carboxymycobactin T (R=8 carbon, final carbon is carboxyl group) => Carboxymycobactin T (R=8 carbon, final carbon is carboxyl group) + Iron (Fe3+) + H+ | cytosol | - | k141_1862_8 and k141_1862_9 | -

Genes: k141_1116_13, k141_314_48, k141_401_6, k141_42_69, k141_1862_8, k141_1862_9, k141_1644_22, k141_218_9, k141_500_61, k141_517_9, k141_1031_13